Phosphatidylethanolamine Biosynthesis PE(18:1(9Z)/14:1(9Z)) (SMP0166849, PW168518)

Organism: Rattus norvegicus
Category: Metabolite Pathway / Metabolic
Propagated by homology from SMP0015259

Reactions among these elements:
1. Ethanolamine + Adenosine triphosphate => O-Phosphoethanolamine + Adenosine diphosphate + Hydrogen Ion; catalysed by Choline/ethanolamine kinase (Chka)
2. CDP-ethanolamine + DG(18:1(9Z)/14:1(9Z)/0:0) => Cytidine monophosphate + PE(18:1(9Z)/14:1(9Z)); catalysed by Choline/ethanolaminephosphotransferase
3. PC(18:1(9Z)/14:1(9Z)) + L-Serine => Choline + PS(18:1(9Z)/14:1(9Z)); catalysed by Phosphatidylserine synthase
4. PS(18:1(9Z)/14:1(9Z)) => PE(18:1(9Z)/14:1(9Z)) + Carbon dioxide; catalysed by Phosphatidylserine decarboxylase

Proteins:
Choline/ethanolamine kinase; Choline-phosphate cytidylyltransferase B; PhosphatidylSerine SYnthase; Choline/EthanolaminePhosphoTransferase

Genes in the diagram:
Etnk2, Pcyt1b, Ptdss1, Pisd, Selenoi

Metabolites:
Adenosine diphosphate; Adenosine triphosphate; Carbon dioxide; CDP-ethanolamine; Choline; Cytidine monophosphate; Cytidine triphosphate; DG(18:1(9Z)/14:1(9Z)/0:0); Ethanolamine; Hydrogen Ion; L-Serine; O-Phosphoethanolamine; PC(18:1(9Z)/14:1(9Z)); PE(18:1(9Z)/14:1(9Z)); Phosphatidylcholine; PS(18:1(9Z)/14:1(9Z)); Pyrophosphate

Summary:
Phosphatidylethanolamines (PE) are a class of phospholipids that incorporate a phosphoric acid headgroup into a diacylglycerol backbone. They are the second most abundant phospholipid in eukaryotic cell membranes, and contrary to phosphatidylcholine, it is concentrated with phosphatidylserine in the cell membrane's inner leaflet. In Homo sapiens, there exist two phosphatidylethanolamine biosynthesis pathways. In the visualization, all enzymes that are dark green in colour are membrane-localized. The first pathway synthesizes phosphatidylethanolamine from ethanolamine via the Kennedy pathway. First, the cytosol-localized enzyme choline/ethanolamine kinase catalyzes the conversion of choline into phosphocholine. Second, choline-phosphate cytidylyltransferase, localized to the endoplasmic reticulum membrane, catalyzes the conversion of phosphocholine to CDP-choline. Last, choline/ethanolaminephosphotransferase catalyzes phosphatidylcholine biosynthesis from CDP-choline. It requires either magnesium or manganese ions as cofactors. Phosphatidylethanolamine is also synthesized from phosphatidylserine at the mitochondrial inner membrane by phosphatidylserine decarboxylase. Phosphatidylserine, itself, is synthesized using a base-exchange reaction with phosphatidylcholine. This reaction is catalyzed by phosphatidylserine synthase which is located in the endoplasmic reticulum membrane.

References:
PMID 15057822, PMID 15632090, PMID 22673903